One subsystem of AGORA2 Salmonella enterica subsp enterica serovar Typhimurium str STm8, a genome-scale metabolic model of Salmonella enterica subsp enterica serovar Typhimurium str STm8, version 2.01: 46 reactions and 72 genes.

- 1-Pyrroline-4-hydroxy-2-carboxylate + H2O + H+ ⇌ 2,5-Dioxopentanoate + Ammonium in the cytosol. 1-Pyrroline-4-hydroxy-2-carboxylate aminohydrolase (decyclizing) (EC 3.5.4.22), encoded by B576_RS47195. MetaNetX MNXR93752.
- 5-Deoxyadenosine + H2O → 5-deoxyribose + Adenine in the cytosol. 5-deoxyadenosine nuclosidase, no gene assigned.
- N(2)-acetyl-L-ornithine + 2-Oxoglutarate ⇌ 2-acetamido-5-oxopentanoate + L-glutamate in the cytosol. acetylornithine transaminase (EC 2.6.1.11), encoded by 1218148.3.4245_7.peg. MetaNetX MNXR30610.
- ATP + L-glutamate → ADP + L-Glutamate 5-phosphate in the cytosol. glutamate 5-kinase (EC 2.7.2.11), encoded by 1218148.3.362.peg. MetaNetX MNXR32778.
- L-Glutamate 5-phosphate + H+ + NADPH ⇌ L-Glutamate 5-semialdehyde + NADP+ + phosphate in the cytosol. Glutamate-5-semialdehyde dehydrogenase, reversible (EC 1.2.1.41), encoded by B576_RS49585. MetaNetX MNXR2454.
- N(2)-acetyl-L-ornithine + L-glutamate ⇌ N-acetyl-L-glutamate(2-) + Ornithine in the cytosol. ornithine transacetylase (EC 2.3.1.35), encoded by 1218148.3.4244.peg. MetaNetX MNXR32051.
- N-acetyl-L-glutamate(2-) + ATP → N-acetyl-L-gamma-glutamyl phosphate(3-) + ADP in the cytosol. acetylglutamate kinase (EC 2.7.2.8), encoded by (WP_001068659.1 or B576_RS45310) or (B576_RS45310 or WP_001068659.1). MetaNetX MNXR382.
- 4-Aminobutanoate + L-arginine ⇌ 4-Guanidinobutanoate + Ornithine in the cytosol. L-Arginine:glycine amidinotransferase, encoded by B576_RS44120 or B576_RS36515 or WP_000130175.1 or B576_RS45250.
- 4-Guanidinobutanoate + H2O ⇌ 4-Aminobutanoate + Urea in the cytosol. 4-Guanidinobutanoate amidinohydrolase, encoded by B576_RS49330 or WP_001180690.1.
- S-Adenosyl-L-methionine + H+ → S-Adenosylmethioninamine + CO2 in the cytosol. Adenosylmethionine Decarboxylase (EC 4.1.1.50), encoded by B576_RS33595. Rhea 15984; KEGG R00178; MetaNetX MNXR95455.
- Allophanate + H2O + 3 H+ → 2 CO2 + 2 Ammonium in the cytosol. allophanate hydrolase (EC 3.5.1.54), encoded by B576_RS48650 and B576_RS48655. MetaNetX MNXR81667.
- 4-Guanidinobutanamide + H2O → 4-Guanidinobutanoate + Ammonium in the cytosol. amidase (EC 3.5.1.4), encoded by B576_RS48240 or B576_RS49655. MetaNetX MNXR81677.
- H2O + 2-Phenylacetamide → Ammonium + phenylacetate in the cytosol. amidase (EC 3.5.1.4), encoded by B576_RS48240 or B576_RS49655. MetaNetX MNXR81678.
- Acetamide + H2O → Acetate + Ammonium in the cytosol. amidase (EC 3.5.1.4), encoded by B576_RS49655 or B576_RS48240. MetaNetX MNXR81680.
- Acrylamide + H2O → acrylate + Ammonium in the cytosol. amidase (EC 3.5.1.4), encoded by B576_RS49655 or B576_RS48240. MetaNetX MNXR81681.
- L-arginine + H2O → L-citrulline + Ammonium in the cytosol. Arginine deiminase (EC 3.5.3.6), encoded by (WP_000410846.1 or B576_RS35835) or (B576_RS35835 or WP_000410846.1). MetaNetX MNXR81722.
- L-arginine + H+ → agmatinium(2+) + CO2 in the cytosol. arginine decarboxylase (EC 4.1.1.19), encoded by B576_RS35040 or B576_RS32010 or (WP_001278579.1 or WP_000978690.1). MetaNetX MNXR778.
- agmatinium(2+) + H2O → Putrescine + Urea in the cytosol. agmatinase (EC 3.5.3.11), encoded by WP_000105550.1 or B576_RS31975. MetaNetX MNXR558.
- Putrescine + Spermidine ⇌ trimethylenediaminium + Homospermidine in the cytosol. Spermidine:putrescine 4-aminobutyltransferase, encoded by B576_RS45205 or WP_000197217.1 or B576_RS0227175.
- 2 Putrescine ⇌ Homospermidine + Ammonium in the cytosol. Putrescine:putrescine 4-aminobutyltransferase (ammonia-forming), encoded by B576_RS0227175 or WP_000197217.1 or B576_RS45205.
- 2-Oxoglutarate + Putrescine → 4-Aminobutanal + L-glutamate in the cytosol. Putrescine Transaminase (EC 2.6.1.29), encoded by WP_000581214.1 or B576_RS32660. MetaNetX MNXR32288.
- L-arginine ⇌ D-arginine in the cytosol. Arginine racemase, encoded by B576_RS45800 or B576_RS39290.
- L-arginine + Succinyl-CoA → CoA + H+ + N2-Succinyl-L-arginine in the cytosol. Arginine succinyltransferase (EC 2.3.1.109), encoded by B576_RS50120 or WP_001263889.1. MetaNetX MNXR879.
- 2 H2O + 2 H+ + N2-Succinyl-L-arginine → CO2 + 2 Ammonium + N2-Succinyl-L-ornithine in the cytosol. Succinylarginine dihydrolase (EC 2.6.1.69), encoded by (B576_RS50130 or WP_000123952.1) or (WP_000410846.1 or B576_RS35835). MetaNetX MNXR84149.
- 2-Oxoglutarate + N2-Succinyl-L-ornithine → L-glutamate + N2-Succinyl-L-glutamate 5-semialdehyde in the cytosol. Succinylornithine transaminase (EC 2.6.1.81), encoded by B576_RS50115. MetaNetX MNXR32423.
- H2O + NAD+ + N2-Succinyl-L-glutamate 5-semialdehyde → 2 H+ + NADH + N2-Succinyl-L-glutamate in the cytosol. Succinylglutamic semialdehyde dehydrogenase (EC 1.2.1.71), encoded by B576_RS50125. MetaNetX MNXR4831.
- H2O + N2-Succinyl-L-glutamate → L-glutamate + Succinate in the cytosol. Succinylglutamate desuccinylase (EC 3.5.1.96), encoded by (B576_RS50135 or WP_000368454.1) or (WP_000368454.1 or B576_RS50135). MetaNetX MNXR32394.
- ATP + CO2 + Ammonium ⇌ ADP + Carbamoyl phosphate + 2 H+ in the cytosol. Carbamate kinase (EC 2.7.2.2), encoded by WP_000855337.1 or B576_RS35830 or B576_RS47765 or WP_000428751.1. MetaNetX MNXR81878.
- N(2)-acetyl-L-ornithine + Carbamoyl phosphate → N-Acetyl-L-citrulline + phosphate in the cytosol. N-acetylornithine carbamoyltransferase (EC 2.1.3.9), encoded by WP_001103265.1 or B576_RS31965 or WP_001738516.1 or B576_RS44125 or WP_000593016.1 or WP_000087323.1. MetaNetX MNXR8742.
- creatinine + H2O + H+ ⇌ N-Methylhydantoin + Ammonium in the cytosol. Creatinine iminohydrolase, encoded by WP_001176284.1 or B576_RS29435.
- 1,5-Diaminopentane + H2O + O2 → 5-Aminopentanal + Hydrogen peroxide + Ammonium in the cytosol. Diamine oxidase, encoded by WP_001094307.1.
- 2-Oxoglutarate + erythro-4-hydroxy-L-glutamate(1-) → 4-hydroxy-2-oxoglutarate(2-) + L-glutamate in the cytosol. L-Erythro-4-Hydroxyglutamate:2-Oxoglutarate Aminotransferase (EC 2.6.1.1), encoded by WP_000462653.1 or B576_RS30630. MetaNetX MNXR33771.
- 4-hydroxy-2-oxoglutarate(2-) ⇌ glyoxylate + Pyruvate in the cytosol. 2-dehydro-3-deoxy-phosphogluconate aldolase (EC 4.1.2.14), encoded by ((B576_RS0226990 or B576_RS34090 or B576_RS37510) and B576_RS34090) or (B576_RS37510 or B576_RS0226990 or B576_RS34090). MetaNetX MNXR1487.
- gamma-glutamyl-gamma-butyraldehyde + H2O + NADP+ ⇌ gamma-glutamyl-gamma aminobutyric acid + 2 H+ + NADPH in the cytosol. gamma-glutamyl-gamma aminobutyric acid dehydrogenase (EC 1.2.1.-), encoded by WP_000799940.1 or B576_RS38595 or WP_001289141.1. MetaNetX MNXR2598.
- gamma-glutamyl-gamma-butyraldehyde + H2O + NAD+ ⇌ gamma-glutamyl-gamma aminobutyric acid + 2 H+ + NADH in the cytosol. Gamma-glutamyl-gamma aminobutyric acid dehydrogenase, NAD (EC 1.2.1.-), encoded by WP_001289141.1 or B576_RS38595 or WP_000799940.1. MetaNetX MNXR85589.
- S-Adenosyl-L-methionine + [Myeline basic protein] L-arginine ⇌ S-Adenosyl-L-homocysteine + H+ + [Myeline basic protein] N(omega)-methyl-L-arginine in the cytosol. S-Adenosyl-L-methionine:[myelin-basic-protein]-arginine N-omega methyltransferase, encoded by WP_000095958.1.
- H2O + N-methylputrescinium(2+) + O2 → 4-Methylaminobutanal + Hydrogen peroxide + Ammonium in the cytosol. N-Methylputrescine Hydrolase, encoded by WP_001094307.1.
- 5-Methylthioadenosine + H2O → 5-Methylthio-D-ribose + Adenine in the cytosol. methylthioadenosine nucleosidase (EC 3.2.2.16), encoded by B576_RS33805 and B576_RS33805. MetaNetX MNXR3638.
- NADP+ + L-proline ⇌ 1-Pyrroline-5-carboxylate + 2 H+ + NADPH in the cytosol. L-ProlineNADP+ 5-oxidoreductase (EC 1.5.1.2), encoded by B576_RS47040 or WP_000412195.1. MetaNetX MNXR7299.
- NAD+ + L-proline → 1-Pyrroline-5-carboxylate + 2 H+ + NADH in the cytosol. L-ProlineNAD+ 5-Oxidoreductase (EC 1.5.1.2, 1.5.99.8), encoded by B576_RS47040 or WP_000412195.1. Rhea 14108; KEGG R01248; MetaNetX MNXR102303.
- FAD + L-proline → 1-Pyrroline-5-carboxylate + FADH2 + H+ in the cytosol. Proline Dehydrogenase (EC 1.5.-.-, 1.5.99.8), encoded by B576_RS31215. KEGG R10507; MetaNetX MNXR103187.
- trans-4-hydroxy-L-proline + FAD ⇌ L-1-Pyrroline-3-hydroxy-5-carboxylate + FADH2 + H+ in the cytosol. Proline dehydrogenase (trans-4-Hydroxy-L-proline) (EC 1.5.99.8), encoded by B576_RS31215. MetaNetX MNXR85051.
- Glutathionylspermidine + H2O → Reduced glutathione + Spermidine in the cytosol. Glutathionylspermidine amidase (EC 3.5.1.78), encoded by B576_RS32265. MetaNetX MNXR2822.
- ATP + Reduced glutathione + Spermidine → ADP + Glutathionylspermidine + H+ + phosphate in the cytosol. Glutathionylspermidine synthetase (EC 6.3.1.8), encoded by WP_000943932.1 or WP_000442833.1 or B576_RS32265. MetaNetX MNXR2823.
- Acetyl-CoA + Spermidine → N(1)-acetylspermidinium(2+) + CoA + H+ in the cytosol. Spermidine acetyltransferase (EC 2.3.1.57), encoded by B576_RS28405 or WP_000199997.1. MetaNetX MNXR104491.
- Acetyl-CoA + Spermidine → CoA + H+ + N(8)-acetylspermidinium(2+) in the cytosol. Spermidine acetyltransferase (N8) (EC 2.3.1.57, 2.6.1.29), encoded by B576_RS28405 or WP_000199997.1. MetaNetX MNXR104492.

Genes: B576_RS47195, B576_RS49330, WP_001180690.1, WP_001068659.1, B576_RS45310, WP_001103265.1, B576_RS31965, WP_001738516.1, B576_RS44125, WP_000593016.1, WP_000087323.1, 1218148.3.4245_7.peg, B576_RS33595, WP_000105550.1, B576_RS31975, B576_RS48650, B576_RS48655, B576_RS48240, B576_RS49655, B576_RS44120, B576_RS36515, WP_000130175.1, B576_RS45250, WP_000410846.1, B576_RS35835, B576_RS35040, B576_RS32010, WP_001278579.1, WP_000978690.1, B576_RS45800, B576_RS39290, B576_RS50120, WP_001263889.1, WP_000855337.1, B576_RS35830, B576_RS47765, WP_000428751.1, WP_001176284.1, B576_RS29435, WP_001094307.1, B576_RS0226990, B576_RS34090, B576_RS37510, WP_000462653.1, B576_RS30630, B576_RS49585, WP_000799940.1, B576_RS38595, WP_001289141.1, 1218148.3.362.peg, B576_RS32265, WP_000943932.1, WP_000442833.1, WP_000095958.1, B576_RS33805, 1218148.3.4244.peg, B576_RS47040, WP_000412195.1, B576_RS31215, B576_RS45205, WP_000197217.1, B576_RS0227175, WP_000581214.1, B576_RS32660, B576_RS50130, WP_000123952.1, B576_RS50135, WP_000368454.1, B576_RS50125, B576_RS50115, B576_RS28405, WP_000199997.1

Subsystem: Arginine and proline metabolism